Enterobacter-Hormaechei (paromita98/RECONSTRUCTION-OF-GENOME-SCALE-METABOLIC-MODEL): molybdenum cofactor biosynthesis
Organism: Enterobacter hormaechei
3 reactions and 15 genes.

- H2O + ATP => Phosphate + H+ + ADP in the cytosol. ATP phosphohydrolase (protein-secreting) (EC 7.1.2.2, 3.6.3.14), encoded by NZ_CP035385_1_4827029_4828567 or NZ_CP035385_1_1049934_1051652 or NZ_CP035385_1_1360351_1361406 or NZ_CP035385_1_1562839_1564554 or NZ_CP035385_1_2576049_2574970 or NZ_CP035385_1_4838280_4839038. KEGG R00086; MetaNetX MNXR96131.
- H2O [cytosol] + ATP [cytosol] + Mn2+ [extracellular space] => Phosphate [cytosol] + H+ [cytosol] + ADP [cytosol] + Mn2+ [cytosol]. ABC-type manganese permease complex (EC 3.6.3.35, 3.A.1.15.-, 7.2.2.c), encoded by NZ_CP035385_1_1156760_1159468 or NZ_CP035385_1_1360351_1361406 or NZ_CP035385_1_2800030_2800593 or NZ_CP035385_1_2846300_2845437 or NZ_CP035385_1_3031329_3028657 or NZ_CP035385_1_3192122_3190656 or NZ_CP035385_1_3356959_3355724 or NZ_CP035385_1_3644224_3643424 or NZ_CP035385_1_4068807_4069577.
- H2O [cytosol] + ATP [cytosol] + Molybdate [extracellular space] => Phosphate [cytosol] + H+ [cytosol] + ADP [cytosol] + Molybdate [cytosol]. ATP phosphohydrolase (molybdate-importing) (EC 7.3.2.5, 3.6.3.29, 3.6.3.35), encoded by NZ_CP035385_1_1360351_1361406 or NZ_CP035385_1_1956839_1955943. MetaNetX MNXR101689.

Genes: NZ_CP035385_1_4827029_4828567, NZ_CP035385_1_1049934_1051652, NZ_CP035385_1_1360351_1361406, NZ_CP035385_1_1562839_1564554, NZ_CP035385_1_2576049_2574970, NZ_CP035385_1_4838280_4839038, NZ_CP035385_1_1156760_1159468, NZ_CP035385_1_2800030_2800593, NZ_CP035385_1_2846300_2845437, NZ_CP035385_1_3031329_3028657, NZ_CP035385_1_3192122_3190656, NZ_CP035385_1_3356959_3355724, NZ_CP035385_1_3644224_3643424, NZ_CP035385_1_4068807_4069577, NZ_CP035385_1_1956839_1955943